bin_23_metaspades (gzampieri/coco_paper): Alanine and Aspartate Metabolism
Organism: an organism or community that the file does not name
6 reactions and 6 genes.
The model file names no subsystems; reactions are grouped by the subsystem or pathway that their identifiers have in BiGG, VMH, KEGG or MetaCyc, so a group may be only a fragment of its pathway.

- L-Alanine ⇌ D-Alanine in the cytosol. Alanine racemase (EC 5.1.1.1), no gene assigned.
- 4-Phospho-L-aspartate + H+ + NADPH → L-Aspartate 4-semialdehyde + NADP+ + Phosphate in the cytosol. Aspartate semialdehyde dehydrogenase  irreversible (EC 1.2.1.11), encoded by bin_23_metaspades__1_1255.
- L-Asparagine + H2O → L-Aspartate + Ammonium in the cytosol. L-asparaginase (EC 3.5.1.38), encoded by bin_23_metaspades__1_1169.
- L-Aspartate + ATP + L-Glutamine + H2O → AMP + L-Asparagine + L-Glutamate + H+ + Diphosphate in the cytosol. Asparagine synthase (glutamine-hydrolysing) (EC 6.3.5.4), encoded by bin_23_metaspades__1_875.
- 2-Oxoglutarate + L-Aspartate ⇌ L-Glutamate + Oxaloacetate in the cytosol. Aspartate transaminase (EC 2.6.1.1), encoded by bin_23_metaspades__1_201 or bin_23_metaspades__1_285 or bin_23_metaspades__1_541.
- L-Alanine + Oxaloacetate ⇌ L-Aspartate + Pyruvate in the cytosol. E L-alanine-alpha-keto acid aminotransferase (EC 2.6.1.12), encoded by bin_23_metaspades__1_201.